Exchange and demand reactions in Latilactobacillus curvatus
Subsystem of Latilactobacillus_curvatus_ELA204029_testmultiplegenomes (TheMEMOLab/SalmonMicrobialGenomeAtlas_SMGA), a genome-scale metabolic model of Latilactobacillus curvatus. It holds 5 reactions.

Boundary reactions, extracellular space, both ways: 5-Amino-4-oxopentanoate; N-Acetylmuramate; Methane; Enterochelin; Fe-enterobactin.